Strigol biosynthesis in an organism or community that the file does not name
Subsystem of Model Exported from COBRA Toolbox (emilpaulitz/PCM), a genome-scale metabolic model of an organism or community that the file does not name. It holds 8 reactions and 4 genes.

1. beta-carotene 9-cis-all-trans isomerase (R10282), EC 5.2.1.14
   beta-Carotene <=> 9-cis-beta-Carotene  (chloroplast)
   Genes: At1g03055
   Rhea 34455, 34456; KEGG R10282; MetaNetX MNXR113639

2. 9-cis-beta-carotene:O2 oxidoreductase (9',10'-cleaving) (R10557), EC 1.13.11.68
   O2, oxygen + 9-cis-beta-Carotene <=> 9-cis-10'-Apo-beta-carotenal + beta-Ionone  (chloroplast)
   Genes: At2g44990
   Rhea 34399, 34400; KEGG R10557; MetaNetX MNXR113887

3. 9-cis-10'-apo-beta-carotenal:O2 oxidoreductase (14,15-cleaving, carlactone-forming) (R10558), EC 1.13.11.69
   2 O2, oxygen + 9-cis-10'-Apo-beta-carotenal <=> Carlactone + (2E,4E,6E)-7-Hydroxy-4-methylhepta-2,4,6-trienal  (chloroplast)
   Genes: At4g32810
   Rhea 34403, 34404; KEGG R10558; MetaNetX MNXR196378

4. R13560, EC 1.14.-.-
   3 O2, oxygen + 2 Carlactone <=> 2 H2O, water + 2 (11R)-Carlactonoic acid  (chloroplast)
   Genes: At2g26170
   KEGG R13560
   Note: Modified to account for stoichiometry; Mechanism unknown

5. R13563, EC 5.2.1.14
   O2, oxygen + 2 (11R)-Carlactonoic acid <=> 2 H2O, water + 2 5-Deoxystrigol  (chloroplast)
   Genes: At1g03055
   KEGG R13563
   Note: Modified to account for stoichiometry; Mechanism unknown

6. R08990, EC 1.14.13.-
   O2, oxygen + 2 5-Deoxystrigol <=> 2 Strigol  (chloroplast)
   Genes: At1g03055
   KEGG R08990; MetaNetX MNXR112476
   Note: Modified to account for stoichiometry; Mechanism unknown

7. Strigol transporter (Tr_strigol)
   Strigol [chloroplast] => Strigol [cytosol]

Boundary reactions, chloroplast, leaves the system: (2E,4E,6E)-7-Hydroxy-4-methylhepta-2,4,6-trienal.

Genes: At1g03055, At2g44990, At4g32810, At2g26170